Glutamate metabolism in Staphylococcus aureus M0769
Subsystem of AGORA2 Staphylococcus aureus M0769, a genome-scale metabolic model of Staphylococcus aureus M0769, version 2.01. It holds 7 reactions and 10 genes.

reaction | equation | compartment | EC | gene rule | PMID
P5CD: 1-pyrroline-5-carboxylate dehydrogenase | 1-Pyrroline-5-carboxylate + 2 H2O + NAD+ => L-glutamate + H+ + NADH | cytosol | 1.5.1.12 | U3C_RS16520 | -
GLNS: Glutamine Synthetase | ATP + L-glutamate + Ammonium => ADP + L-glutamine + H+ + phosphate | cytosol | 6.3.1.2 | 1158695.3.1185_18.peg | -
GLUOX: L-Glutamate:NADP+ oxidoreductase (transaminating) | 2 L-glutamate + NADP+ <=> 2-Oxoglutarate + L-glutamine + H+ + NADPH | cytosol | 1.4.1.13 | U3C_RS05970 and (U3C_RS17790 or U3C_RS17785) | -
ALATA_D: D-alanine transaminase | 2-Oxoglutarate + D-alanine <=> D-Glutamate + Pyruvate | cytosol | 2.6.1.21 | U3C_RS12255 | -
GLUR: glutamate racemase | D-Glutamate <=> L-glutamate | cytosol | 5.1.1.3 | 1158695.3.1021.peg | -
GLUSx: glutamate synthase (NADH2) | 2-Oxoglutarate + L-glutamine + H+ + NADH => 2 L-glutamate + NAD+ | cytosol | 1.4.1.13 | 1158695.3.393_1.peg or 1158695.3.394_1.peg or 1158695.3.395_2.peg | -
PUTA3: 1-pyrroline-5-carboxylate dehydrogenase | L-Glutamate 5-semialdehyde + H2O + NAD+ => L-glutamate + 2 H+ + NADH | cytosol | 1.5.1.12 | U3C_RS16520 | -

Genes: U3C_RS12255, 1158695.3.1185_18.peg, U3C_RS05970, U3C_RS17790, U3C_RS17785, 1158695.3.1021.peg, 1158695.3.393_1.peg, 1158695.3.394_1.peg, 1158695.3.395_2.peg, U3C_RS16520